# Biosynthesis of amino acids - Geobacter sulfurreducens PCA
KEGG pathway gsu01230
Organism: Geobacter sulfurreducens PCA (Prokaryotes > Bacteria > Thermodesulfobacteriota > Geobacter)
Projected from a reference pathway through KEGG orthologs, so not all of it need apply to this organism.
Class: Pathway map

This map presents a modular architecture of the biosynthesis pathways of twenty amino acids, which may be viewed as consisting of the core part and its extensions. The core part is the KEGG module for conversion of three-carbon compounds from glyceraldehyde-3P to pyruvate, together with the pathways around serine and glycine. This KEGG module is the most conserved one in the KEGG MODULE database and is found in almost all the completely sequenced genomes. The extensions are the pathways containing the reaction modules RM001, RM033, RM032, and RM002 for biosynthesis of branched-chain amino acids (left) and basic amino acids (bottom), and the pathways for biosynthesis of histidine and aromatic amino acids (top right). It is interesting to note that the so-called essential amino acids that cannot be synthesized in human and other organisms generally appear in these extensions. Furthermore, the bottom extension of basic amino acids appears to be most divergent containing multiple pathways for lysine biosynthesis and multiple gene sets for arginine biosynthesis.

## Valine/isoleucine biosynthesis, pyruvate => valine / 2-oxobutanoate => isoleucine (module M00019, complete in this genome)
(1) Pyruvate => (S)-2-Acetolactate. (S)-2-Acetolactate + CO2 <=> 2 Pyruvate (R00226, EC 2.2.1.6). Catalysed by acetolactate synthase I/II/III large subunit: ilvB (GSU1911); acetolactate synthase I/III small subunit: ilvN (GSU1910).
(2) (S)-2-Acetolactate <=> 3-Hydroxy-3-methyl-2-oxobutanoic acid (R05071, EC 1.1.1.86). Catalysed by ketol-acid reductoisomerase: ilvC (GSU1909).
(3) 3-Hydroxy-3-methyl-2-oxobutanoic acid => (R)-2,3-Dihydroxy-3-methylbutanoate. (R)-2,3-Dihydroxy-3-methylbutanoate + NADP+ <=> 3-Hydroxy-3-methyl-2-oxobutanoic acid + NADPH + H+ (R04440, EC 1.1.1.86). Catalysed by ketol-acid reductoisomerase: ilvC.
  Alternative to steps 2-3: (S)-2-Acetolactate => (R)-2,3-Dihydroxy-3-methylbutanoate. (R)-2,3-Dihydroxy-3-methylbutanoate + NADP+ <=> (S)-2-Acetolactate + NADPH + H+ (R04439, EC 1.1.1.86). Catalysed by ketol-acid reductoisomerase: ilvC.
(4) (R)-2,3-Dihydroxy-3-methylbutanoate => 3-Methyl-2-oxobutanoic acid. (R)-2,3-Dihydroxy-3-methylbutanoate <=> 3-Methyl-2-oxobutanoic acid + H2O (R04441, EC 4.2.1.9). Catalysed by dihydroxy-acid dehydratase: ilvD (GSU1912).
(5) 3-Methyl-2-oxobutanoic acid <=> L-Valine. L-Valine + 2-Oxoglutarate <=> 3-Methyl-2-oxobutanoic acid + L-Glutamate (R01214, EC 2.6.1.42). Catalysed by branched-chain amino acid aminotransferase: ilvE (GSU0656).
(6) New starting compound: 2-Oxobutanoate => (S)-2-Aceto-2-hydroxybutanoate. Pyruvate + 2-Oxobutanoate <=> (S)-2-Aceto-2-hydroxybutanoate + CO2 (R08648, EC 2.2.1.6). Catalysed by acetolactate synthase I/II/III large subunit: ilvB; acetolactate synthase I/III small subunit: ilvN.
(7) (S)-2-Aceto-2-hydroxybutanoate <=> (R)-3-Hydroxy-3-methyl-2-oxopentanoate (R05069, EC 1.1.1.86). Catalysed by ketol-acid reductoisomerase: ilvC.
(8) (R)-3-Hydroxy-3-methyl-2-oxopentanoate => (R)-2,3-Dihydroxy-3-methylpentanoate. (R)-2,3-Dihydroxy-3-methylpentanoate + NADP+ <=> (R)-3-Hydroxy-3-methyl-2-oxopentanoate + NADPH + H+ (R05068, EC 1.1.1.86). Catalysed by ketol-acid reductoisomerase: ilvC.
(9) (R)-2,3-Dihydroxy-3-methylpentanoate => (S)-3-Methyl-2-oxopentanoic acid. (R)-2,3-Dihydroxy-3-methylpentanoate <=> (S)-3-Methyl-2-oxopentanoic acid + H2O (R05070, EC 4.2.1.9). Catalysed by dihydroxy-acid dehydratase: ilvD.
(10) (S)-3-Methyl-2-oxopentanoic acid <=> L-Isoleucine. L-Isoleucine + 2-Oxoglutarate <=> (S)-3-Methyl-2-oxopentanoic acid + L-Glutamate (R02199, EC 2.6.1.42). Catalysed by branched-chain amino acid aminotransferase: ilvE.

## Lysine biosynthesis, DAP aminotransferase pathway, aspartate => lysine (module M00527, complete in this genome)
(1) L-Aspartate => 4-Phospho-L-aspartate. ATP + L-Aspartate <=> ADP + 4-Phospho-L-aspartate (R00480, EC 2.7.2.4). Catalysed by aspartate kinase: GSU1799.
(2) 4-Phospho-L-aspartate => L-Aspartate 4-semialdehyde. L-Aspartate 4-semialdehyde + Orthophosphate + NADP+ <=> 4-Phospho-L-aspartate + NADPH + H+ (R02291, EC 1.2.1.11). Catalysed by aspartate-semialdehyde dehydrogenase: asd (GSU2878).
(3) L-Aspartate 4-semialdehyde => (2S,4S)-4-Hydroxy-2,3,4,5-tetrahydrodipicolinate. L-Aspartate 4-semialdehyde + Pyruvate <=> (2S,4S)-4-Hydroxy-2,3,4,5-tetrahydrodipicolinate + H2O (R10147, EC 4.3.3.7). Catalysed by 4-hydroxy-tetrahydrodipicolinate synthase: dapA (GSU0159).
(4) (2S,4S)-4-Hydroxy-2,3,4,5-tetrahydrodipicolinate => 2,3,4,5-Tetrahydrodipicolinate. 2,3,4,5-Tetrahydrodipicolinate + NAD+ + H2O <=> (2S,4S)-4-Hydroxy-2,3,4,5-tetrahydrodipicolinate + NADH + H+ (R04198, EC 1.17.1.8). Catalysed by 4-hydroxy-tetrahydrodipicolinate reductase: dapB (GSU0160). Alternatively: 2,3,4,5-Tetrahydrodipicolinate + NADP+ + H2O <=> (2S,4S)-4-Hydroxy-2,3,4,5-tetrahydrodipicolinate + NADPH + H+ (R04199, EC 1.17.1.8). Catalysed by 4-hydroxy-tetrahydrodipicolinate reductase: dapB.
(5) 2,3,4,5-Tetrahydrodipicolinate => LL-2,6-Diaminoheptanedioate. LL-2,6-Diaminoheptanedioate + 2-Oxoglutarate <=> 2,3,4,5-Tetrahydrodipicolinate + L-Glutamate + H2O (R07613, EC 2.6.1.83). Catalysed by LL-diaminopimelate aminotransferase: dapL (GSU0162).
(6) LL-2,6-Diaminoheptanedioate <=> meso-2,6-Diaminoheptanedioate (R02735, EC 5.1.1.7). Catalysed by diaminopimelate epimerase: dapF (GSU0531).
(7) meso-2,6-Diaminoheptanedioate => L-Lysine. meso-2,6-Diaminoheptanedioate <=> L-Lysine + CO2 (R00451, EC 4.1.1.20). Catalysed by diaminopimelate decarboxylase: lysA (GSU0158).

## Shikimate pathway, phosphoenolpyruvate + erythrose-4P => chorismate (module M00022, complete in this genome)
(1) Phosphoenolpyruvate + D-Erythrose 4-phosphate => 2-Dehydro-3-deoxy-D-arabino-heptonate 7-phosphate. Phosphoenolpyruvate + D-Erythrose 4-phosphate + H2O <=> 2-Dehydro-3-deoxy-D-arabino-heptonate 7-phosphate + Orthophosphate (R01826, EC 2.5.1.54). Catalysed by 3-deoxy-7-phosphoheptulonate synthase: aroF (GSU2291); 3-deoxy-7-phosphoheptulonate synthase: aroG-2 (GSU3142), aroG-1 (GSU3333).
(2) 2-Dehydro-3-deoxy-D-arabino-heptonate 7-phosphate => 3-Dehydroquinate. 2-Dehydro-3-deoxy-D-arabino-heptonate 7-phosphate <=> 3-Dehydroquinate + Orthophosphate (R03083, EC 4.2.3.4). Catalysed by 3-dehydroquinate synthase: aroB (GSU2025).
(3) 3-Dehydroquinate => 3-Dehydroshikimate. 3-Dehydroquinate <=> 3-Dehydroshikimate + H2O (R03084, EC 4.2.1.10). Catalysed by 3-dehydroquinate dehydratase II: aroQ (GSU2022).
(4) 3-Dehydroshikimate => Shikimate. Shikimate + NADP+ <=> 3-Dehydroshikimate + NADPH + H+ (R02413, EC 1.1.1.25). Catalysed by shikimate dehydrogenase: aroE (GSU1490).
(5) Shikimate => Shikimate 3-phosphate. ATP + Shikimate <=> ADP + Shikimate 3-phosphate (R02412, EC 2.7.1.71). Catalysed by shikimate kinase: aroK (GSU2026).
(6) Shikimate 3-phosphate => 5-O-(1-Carboxyvinyl)-3-phosphoshikimate. Phosphoenolpyruvate + Shikimate 3-phosphate <=> Orthophosphate + 5-O-(1-Carboxyvinyl)-3-phosphoshikimate (R03460, EC 2.5.1.19). Catalysed by 3-phosphoshikimate 1-carboxyvinyltransferase: aroA (GSU2606).
(7) 5-O-(1-Carboxyvinyl)-3-phosphoshikimate => Chorismate. 5-O-(1-Carboxyvinyl)-3-phosphoshikimate <=> Chorismate + Orthophosphate (R01714, EC 4.2.3.5). Catalysed by chorismate synthase: aroC (GSU2027).

## Tryptophan biosynthesis, chorismate => tryptophan (module M00023, complete in this genome)
(1) Chorismate => Anthranilate. Chorismate + Ammonia <=> Anthranilate + Pyruvate + H2O (R00985, EC 4.1.3.27). Catalysed by anthranilate synthase component I: trpE (GSU2383); anthranilate synthase component II: trpG (GSU2382). Alternatively: Chorismate + L-Glutamine <=> Anthranilate + Pyruvate + L-Glutamate (R00986, EC 4.1.3.27). Catalysed by anthranilate synthase component I: trpE; anthranilate synthase component II: trpG.
(2) Anthranilate => N-(5-Phospho-D-ribosyl)anthranilate. N-(5-Phospho-D-ribosyl)anthranilate + Diphosphate <=> Anthranilate + 5-Phospho-alpha-D-ribose 1-diphosphate (R01073, EC 2.4.2.18). Catalysed by anthranilate phosphoribosyltransferase: trpD (GSU2381).
(3) N-(5-Phospho-D-ribosyl)anthranilate <=> 1-(2-Carboxyphenylamino)-1-deoxy-D-ribulose 5-phosphate (R03509, EC 5.3.1.24). Catalysed by phosphoribosylanthranilate isomerase: trpF (GSU2378).
(4) 1-(2-Carboxyphenylamino)-1-deoxy-D-ribulose 5-phosphate => Indoleglycerol phosphate. 1-(2-Carboxyphenylamino)-1-deoxy-D-ribulose 5-phosphate <=> Indoleglycerol phosphate + CO2 + H2O (R03508, EC 4.1.1.48). Catalysed by indole-3-glycerol phosphate synthase: trpC (GSU2380).
(5) Indoleglycerol phosphate => L-Tryptophan. L-Serine + Indoleglycerol phosphate <=> L-Tryptophan + D-Glyceraldehyde 3-phosphate + H2O (R02722, EC 4.2.1.20). Catalysed by tryptophan synthase alpha chain: trpA (GSU2371); tryptophan synthase beta chain: trpB1 (GSU2375); tryptophan synthase beta chain: trpB2 (GSU2379).

## Glycolysis, core module involving three-carbon compounds (module M00002, complete in this genome)
(1) Glycerone phosphate <=> D-Glyceraldehyde 3-phosphate. D-Glyceraldehyde 3-phosphate <=> Glycerone phosphate (R01015, EC 5.3.1.1). Catalysed by triosephosphate isomerase (TIM): tpi (GSU3627).
(2) D-Glyceraldehyde 3-phosphate <=> 3-Phospho-D-glyceroyl phosphate. D-Glyceraldehyde 3-phosphate + Orthophosphate + NAD+ <=> 3-Phospho-D-glyceroyl phosphate + NADH + H+ (R01061, EC 1.2.1.12). Catalysed by glyceraldehyde 3-phosphate dehydrogenase (phosphorylating): gapA (GSU1629).
(3) 3-Phospho-D-glyceroyl phosphate <=> 3-Phospho-D-glycerate. ATP + 3-Phospho-D-glycerate <=> ADP + 3-Phospho-D-glyceroyl phosphate (R01512, EC 2.7.2.3). Catalysed by phosphoglycerate kinase: pgk (GSU3628).
(4) 3-Phospho-D-glycerate <=> 2-Phospho-D-glycerate. 2-Phospho-D-glycerate <=> 3-Phospho-D-glycerate (R01518, EC 5.4.2.11, 5.4.2.12). Catalysed by 2,3-bisphosphoglycerate-dependent phosphoglycerate mutase: gpmA (GSU1612); 2,3-bisphosphoglycerate-independent phosphoglycerate mutase: gpmI (GSU3207); 2,3-bisphosphoglycerate-independent phosphoglycerate mutase: GSU1818.
(5) 2-Phospho-D-glycerate <=> Phosphoenolpyruvate. 2-Phospho-D-glycerate <=> Phosphoenolpyruvate + H2O (R00658, EC 4.2.1.11). Catalysed by enolase 1/2/3: eno (GSU2286).
(6) Phosphoenolpyruvate => Pyruvate. ATP + Pyruvate <=> ADP + Phosphoenolpyruvate (R00200, EC 2.7.1.40). Catalysed by pyruvate kinase: pyk (GSU3331).

## Ornithine biosynthesis, glutamate => ornithine (module M00028, complete in this genome)
(1) L-Glutamate => N-Acetyl-L-glutamate. Acetyl-CoA + L-Glutamate <=> CoA + N-Acetyl-L-glutamate (R00259, EC 2.3.1.1). Catalysed by amino-acid N-acetyltransferase: argA (GSU2061); glutamate N-acetyltransferase / amino-acid N-acetyltransferase: argJ (GSU2049).
(2) N-Acetyl-L-glutamate => N-Acetyl-L-glutamate 5-phosphate. ATP + N-Acetyl-L-glutamate <=> ADP + N-Acetyl-L-glutamate 5-phosphate (R02649, EC 2.7.2.8). Catalysed by acetylglutamate kinase: argB (GSU0150).
(3) N-Acetyl-L-glutamate 5-phosphate => N-Acetyl-L-glutamate 5-semialdehyde. N-Acetyl-L-glutamate 5-semialdehyde + Orthophosphate + NADP+ <=> N-Acetyl-L-glutamate 5-phosphate + NADPH + H+ (R03443, EC 1.2.1.38). Catalysed by N-acetyl-gamma-glutamyl-phosphate reductase: argC (GSU2874).
(4) N-Acetyl-L-glutamate 5-semialdehyde => N-Acetylornithine. N-Acetylornithine + 2-Oxoglutarate <=> N-Acetyl-L-glutamate 5-semialdehyde + L-Glutamate (R02283, EC 2.6.1.11). Catalysed by acetylornithine/N-succinyldiaminopimelate aminotransferase: argD (GSU0151).
(5) N-Acetylornithine => L-Ornithine. N-Acetylornithine + L-Glutamate <=> L-Ornithine + N-Acetyl-L-glutamate (R02282, EC 2.3.1.35). Catalysed by glutamate N-acetyltransferase / amino-acid N-acetyltransferase: argJ.

## Pentose phosphate pathway, non-oxidative phase, fructose-6P => ribose-5P (module M00007, complete in this genome)
(1) D-Fructose 6-phosphate + D-Glyceraldehyde 3-phosphate <=> D-Erythrose 4-phosphate + D-Xylulose 5-phosphate (R01067, EC 2.2.1.1). Catalysed by transketolase: tklB (GSU2918), tklA (GSU2919), tkt (GSU3423).
(2) D-Erythrose 4-phosphate + D-Fructose 6-phosphate <=> Sedoheptulose 7-phosphate + D-Glyceraldehyde 3-phosphate. Sedoheptulose 7-phosphate + D-Glyceraldehyde 3-phosphate <=> D-Erythrose 4-phosphate + D-Fructose 6-phosphate (R08575, EC 2.2.1.2). Catalysed by transaldolase: GSU2977.
(3) Sedoheptulose 7-phosphate + D-Glyceraldehyde 3-phosphate <=> D-Ribose 5-phosphate + D-Xylulose 5-phosphate (R01641, EC 2.2.1.1). Catalysed by transketolase: tklB, tklA, tkt.
(4) D-Xylulose 5-phosphate <=> D-Ribulose 5-phosphate. D-Ribulose 5-phosphate <=> D-Xylulose 5-phosphate (R01529, EC 5.1.3.1). Catalysed by ribulose-phosphate 3-epimerase: rpe (GSU3374).
(5) D-Ribulose 5-phosphate <=> D-Ribose 5-phosphate. D-Ribose 5-phosphate <=> D-Ribulose 5-phosphate (R01056, EC 5.3.1.6). Catalysed by ribose 5-phosphate isomerase B: rpiB (GSU1606).

## Citrate cycle, first carbon oxidation, oxaloacetate => 2-oxoglutarate (module M00010, complete in this genome)
(1) Oxaloacetate + Acetyl-CoA => Citrate. Citrate + CoA <=> Acetyl-CoA + H2O + Oxaloacetate (R00351, EC 2.3.3.1). Catalysed by citrate synthase: gltA (GSU1106).
(2) Citrate => Isocitrate. Citrate <=> cis-Aconitate + H2O (R01325, EC 4.2.1.3). Catalysed by aconitate hydratase: acnA (GSU0846), GSU2445; aconitate hydratase 2 / 2-methylisocitrate dehydratase: acnB (GSU1660). Then: Isocitrate <=> cis-Aconitate + H2O (R01900, EC 4.2.1.3). Catalysed by aconitate hydratase: acnA, GSU2445; aconitate hydratase 2 / 2-methylisocitrate dehydratase: acnB. Alternatively: Citrate <=> Isocitrate (R01324, EC 4.2.1.3). Catalysed by aconitate hydratase: acnA, GSU2445; aconitate hydratase 2 / 2-methylisocitrate dehydratase: acnB.
(3) Isocitrate => 2-Oxoglutarate. Isocitrate + NADP+ <=> Oxalosuccinate + NADPH + H+ (R01899, EC 1.1.1.42). Catalysed by isocitrate dehydrogenase: icd (GSU1465). Then: Oxalosuccinate <=> 2-Oxoglutarate + CO2 (R00268, EC 1.1.1.42). Catalysed by isocitrate dehydrogenase: icd. Alternatively: Isocitrate + NADP+ <=> 2-Oxoglutarate + CO2 + NADPH + H+ (R00267, EC 1.1.1.42). Catalysed by isocitrate dehydrogenase: icd.

## Proline biosynthesis, glutamate => proline (module M00015, complete in this genome)
(1) L-Glutamate => L-Glutamyl 5-phosphate. ATP + L-Glutamate <=> ADP + L-Glutamyl 5-phosphate (R00239, EC 2.7.2.11). Catalysed by glutamate 5-kinase: proB (GSU3212).
(2) L-Glutamyl 5-phosphate => L-Glutamate 5-semialdehyde. L-Glutamate 5-semialdehyde + Orthophosphate + NADP+ <=> L-Glutamyl 5-phosphate + NADPH + H+ (R03313, EC 1.2.1.41). Catalysed by glutamate-5-semialdehyde dehydrogenase: proA (GSU3211).
(3) L-Glutamate 5-semialdehyde => (S)-1-Pyrroline-5-carboxylate. L-Glutamate 5-semialdehyde <=> (S)-1-Pyrroline-5-carboxylate + H2O (R03314). Non-enzymatic.
(4) (S)-1-Pyrroline-5-carboxylate => L-Proline. L-Proline + NADP+ <=> (S)-1-Pyrroline-5-carboxylate + NADPH + H+ (R01251, EC 1.5.1.2). Catalysed by pyrroline-5-carboxylate reductase: proC (GSU2541).

## Arginine biosynthesis, ornithine => arginine (module M00844, complete in this genome)
(1) Carbamoyl phosphate + L-Ornithine => L-Citrulline. Carbamoyl phosphate + L-Ornithine <=> Orthophosphate + L-Citrulline (R01398, EC 2.1.3.3). Catalysed by ornithine carbamoyltransferase: argF (GSU0152).
(2) L-Citrulline + L-Aspartate => N-(L-Arginino)succinate. ATP + L-Citrulline + L-Aspartate <=> AMP + Diphosphate + N-(L-Arginino)succinate (R01954, EC 6.3.4.5). Catalysed by argininosuccinate synthase: argG (GSU0153).
(3) N-(L-Arginino)succinate => L-Arginine + Fumarate. N-(L-Arginino)succinate <=> Fumarate + L-Arginine (R01086, EC 4.3.2.1). Catalysed by argininosuccinate lyase: argH (GSU0156).

## Cysteine biosynthesis, serine => cysteine (module M00021, complete in this genome)
(1) L-Serine => O-Acetyl-L-serine. L-Serine + Acetyl-CoA <=> O-Acetyl-L-serine + CoA (R00586, EC 2.3.1.30). Catalysed by serine O-acetyltransferase: cysE-1 (GSU2572).
(2) O-Acetyl-L-serine + Hydrogen sulfide => L-Cysteine. O-Acetyl-L-serine + Hydrogen sulfide <=> L-Cysteine + Acetate (R00897, EC 2.5.1.47). Catalysed by cysteine synthase: cysK (GSU0535).

## Histidine biosynthesis, PRPP => histidine (module M00026, partly present)
(1) 5-Phospho-alpha-D-ribose 1-diphosphate => 1-(5-Phospho-D-ribosyl)-ATP. 1-(5-Phospho-D-ribosyl)-ATP + Diphosphate <=> ATP + 5-Phospho-alpha-D-ribose 1-diphosphate (R01071, EC 2.4.2.17). Catalysed by ATP phosphoribosyltransferase: hisGL (GSU1530), hisGS (GSU3101); ATP phosphoribosyltransferase regulatory subunit: hisZ (GSU3307).
(2) 1-(5-Phospho-D-ribosyl)-ATP => Phosphoribosyl-AMP. 1-(5-Phospho-D-ribosyl)-ATP + H2O <=> Phosphoribosyl-AMP + Diphosphate (R04035, EC 3.6.1.31). Catalysed by phosphoribosyl-ATP pyrophosphohydrolase: hisE (GSU3094).
(3) Phosphoribosyl-AMP => 5-(5-Phospho-D-ribosylaminoformimino)-1-(5-phosphoribosyl)-imidazole-4-carboxamide. Phosphoribosyl-AMP + H2O <=> 5-(5-Phospho-D-ribosylaminoformimino)-1-(5-phosphoribosyl)-imidazole-4-carboxamide (R04037, EC 3.5.4.19). Catalysed by phosphoribosyl-AMP cyclohydrolase: hisI (GSU1531).
(4) 5-(5-Phospho-D-ribosylaminoformimino)-1-(5-phosphoribosyl)-imidazole-4-carboxamide <=> N-(5'-Phospho-D-1'-ribulosylformimino)-5-amino-1-(5''-phospho-D-ribosyl)-4-imidazolecarboxamide (R04640, EC 5.3.1.16). Catalysed by phosphoribosylformimino-5-aminoimidazole carboxamide ribotide isomerase: hisA (GSU3096).
(5) N-(5'-Phospho-D-1'-ribulosylformimino)-5-amino-1-(5''-phospho-D-ribosyl)-4-imidazolecarboxamide => D-erythro-1-(Imidazol-4-yl)glycerol 3-phosphate. N-(5'-Phospho-D-1'-ribulosylformimino)-5-amino-1-(5''-phospho-D-ribosyl)-4-imidazolecarboxamide + L-Glutamine <=> D-erythro-1-(Imidazol-4-yl)glycerol 3-phosphate + 1-(5'-Phosphoribosyl)-5-amino-4-imidazolecarboxamide + L-Glutamate (R04558, EC 4.3.2.10). Catalysed by imidazole glycerol-phosphate synthase subunit HisF: hisF (GSU3095); imidazole glycerol-phosphate synthase subunit HisH: hisH (GSU3097).
(6) D-erythro-1-(Imidazol-4-yl)glycerol 3-phosphate => 3-(Imidazol-4-yl)-2-oxopropyl phosphate. D-erythro-1-(Imidazol-4-yl)glycerol 3-phosphate <=> 3-(Imidazol-4-yl)-2-oxopropyl phosphate + H2O (R03457, EC 4.2.1.19). Catalysed by imidazoleglycerol-phosphate dehydratase: hisB (GSU3098).
(7) 3-(Imidazol-4-yl)-2-oxopropyl phosphate => L-Histidinol phosphate. L-Histidinol phosphate + 2-Oxoglutarate <=> 3-(Imidazol-4-yl)-2-oxopropyl phosphate + L-Glutamate (R03243, EC 2.6.1.9). Catalysed by histidinol-phosphate aminotransferase: hisC (GSU3099).
(8) L-Histidinol phosphate => L-Histidinol. Reaction R03013. No gene is listed for this step.
(9) L-Histidinol => L-Histidinal. L-Histidinol + NAD+ <=> L-Histidinal + NADH + H+ (R03012, EC 1.1.1.23). Catalysed by histidinol dehydrogenase: hisD (GSU3100).
(10) L-Histidinal => L-Histidine. L-Histidinal + H2O + NAD+ <=> L-Histidine + NADH + H+ (R01163, EC 1.1.1.23). Catalysed by histidinol dehydrogenase: hisD.

## Methionine biosynthesis, aspartate => homoserine => methionine (module M00017, partly present)
(1) L-Aspartate => 4-Phospho-L-aspartate. Reaction R00480 (GSU1799), as in step 1 of module M00527.
(2) 4-Phospho-L-aspartate => L-Aspartate 4-semialdehyde. Reaction R02291 (asd), as in step 2 of module M00527.
(3) L-Aspartate 4-semialdehyde => L-Homoserine. L-Homoserine + NAD+ <=> L-Aspartate 4-semialdehyde + NADH + H+ (R01773, EC 1.1.1.3). Catalysed by homoserine dehydrogenase: hom (GSU1693). Alternatively: L-Homoserine + NADP+ <=> L-Aspartate 4-semialdehyde + NADPH + H+ (R01775, EC 1.1.1.3). Catalysed by homoserine dehydrogenase: hom.
(4) L-Homoserine => O-Succinyl-L-homoserine. Succinyl-CoA + L-Homoserine <=> CoA + O-Succinyl-L-homoserine (R01777, EC 2.3.1.46). Catalysed by homoserine O-acetyltransferase/O-succinyltransferase: metX (GSU2462).
(5) O-Succinyl-L-homoserine => L-Cystathionine. Reaction R03260. No gene is listed for this step.
(6) From the product of step 3: L-Homoserine => O-Phospho-L-homoserine. Reaction R01771. No gene is listed for this step.
(7) O-Phospho-L-homoserine => L-Cystathionine. Reaction R13363. No gene is listed for this step.
(8) L-Cystathionine => L-Homocysteine. L-Cystathionine + H2O <=> L-Homocysteine + Ammonia + Pyruvate (R01286, EC 4.4.1.13). Catalysed by cysteine-S-conjugate beta-lyase: metC-1 (GSU0944), metC-2 (GSU0945).
(9) L-Homocysteine => L-Methionine. 5-Methyltetrahydrofolate + L-Homocysteine <=> Tetrahydrofolate + L-Methionine (R00946, EC 2.1.1.13). Catalysed by 5-methyltetrahydrofolate--homocysteine methyltransferase: metH (GSU2921); methionine synthase / methylenetetrahydrofolate reductase (NADH): metF-2 (GSU2974).

## Phenylalanine biosynthesis, chorismate => phenylpyruvate => phenylalanine (module M00024, partly present)
(1) Chorismate <=> Prephenate (R01715, EC 5.4.99.5). Catalysed by chorismate mutase: GSU1828; chorismate mutase / prephenate dehydratase: pheA (GSU2608).
(2) Prephenate => Phenylpyruvate. Prephenate <=> Phenylpyruvate + H2O + CO2 (R01373, EC 4.2.1.51). Catalysed by chorismate mutase / prephenate dehydratase: pheA.
(3) Phenylpyruvate => L-Phenylalanine. L-Phenylalanine + 2-Oxoglutarate <=> Phenylpyruvate + L-Glutamate (R00694, EC 2.6.1.1, 2.6.1.9). Catalysed by aspartate aminotransferase: GSU1242; histidinol-phosphate aminotransferase: hisC; aspartate aminotransferase: GSU1061.

## Tyrosine biosynthesis, chorismate => HPP => tyrosine (module M00025, partly present)
(1) Chorismate => Prephenate. Reaction R01715 (GSU1828, pheA), as in step 1 of module M00024.
(2) Prephenate => 3-(4-Hydroxyphenyl)pyruvate. Prephenate + NAD+ <=> 3-(4-Hydroxyphenyl)pyruvate + CO2 + NADH + H+ (R01728, EC 1.3.1.12). Catalysed by prephenate dehydrogenase: tyrA (GSU2607).
(3) 3-(4-Hydroxyphenyl)pyruvate => L-Tyrosine. L-Tyrosine + 2-Oxoglutarate <=> 3-(4-Hydroxyphenyl)pyruvate + L-Glutamate (R00734, EC 2.6.1.1, 2.6.1.9). Catalysed by aspartate aminotransferase: GSU1242; histidinol-phosphate aminotransferase: hisC; aspartate aminotransferase: GSU1061.

## Isoleucine biosynthesis, pyruvate => 2-oxobutanoate (module M00535, partly present)
(1) Pyruvate => (R)-2-Methylmalate. Reaction R07399. No gene is listed for this step.
(2) (R)-2-Methylmalate => 2-Methylmaleate. (R)-2-Methylmalate <=> 2-Methylmaleate + H2O (R03896, EC 4.2.1.35). Catalysed by 3-isopropylmalate/(R)-2-methylmalate dehydratase large subunit: leuC (GSU1903); 3-isopropylmalate/(R)-2-methylmalate dehydratase small subunit: leuD (GSU1902).
(3) 2-Methylmaleate => D-erythro-3-Methylmalate. 2-Methylmaleate + H2O <=> D-erythro-3-Methylmalate (R03898, EC 4.2.1.35). Catalysed by 3-isopropylmalate/(R)-2-methylmalate dehydratase large subunit: leuC; 3-isopropylmalate/(R)-2-methylmalate dehydratase small subunit: leuD.
(4) D-erythro-3-Methylmalate => 2-Oxobutanoate. 2-Oxobutanoate + CO2 + NADH + H+ <=> D-erythro-3-Methylmalate + NAD+ (R00994, EC 1.1.1.85). Catalysed by 3-isopropylmalate dehydrogenase: leuB (GSU2879).

## Formaldehyde assimilation, ribulose monophosphate pathway (module M00345, partly present)
(1) D-Ribulose 5-phosphate + Formaldehyde <=> D-arabino-Hex-3-ulose 6-phosphate. Reaction R05338. No gene is listed for this step.
(2) D-arabino-Hex-3-ulose 6-phosphate <=> D-Fructose 6-phosphate. Reaction R05339. No gene is listed for this step.
(3) D-Fructose 6-phosphate <=> D-Fructose 1,6-bisphosphate. ATP + D-Fructose 6-phosphate <=> ADP + D-Fructose 1,6-bisphosphate (R00756, EC 2.7.1.11). Catalysed by 6-phosphofructokinase 1: pfk-2 (GSU2068); ATP-dependent phosphofructokinase / diphosphate-dependent phosphofructokinase: pfk-1 (GSU1703).
(4) D-Fructose 1,6-bisphosphate <=> D-Glyceraldehyde 3-phosphate. D-Fructose 1,6-bisphosphate <=> Glycerone phosphate + D-Glyceraldehyde 3-phosphate (R01068, EC 4.1.2.13). Catalysed by fructose-bisphosphate aldolase, class II: GSU1193, GSU1245.

## Further reactions
  N-Succinyl-2-L-amino-6-oxoheptanedioate => N-Succinyl-LL-2,6-diaminoheptanedioate. N-Succinyl-LL-2,6-diaminoheptanedioate + 2-Oxoglutarate <=> N-Succinyl-2-L-amino-6-oxoheptanedioate + L-Glutamate (R04475, EC 2.6.1.17). Catalysed by acetylornithine/N-succinyldiaminopimelate aminotransferase: argD.
  L-Threonine => 2-Oxobutanoate. L-Threonine <=> 2-Oxobutanoate + Ammonia (R00996, EC 4.3.1.19). Catalysed by threonine dehydratase: tdcB (GSU0486).
  L-Methionine => S-Adenosyl-L-methionine. Orthophosphate + Diphosphate + S-Adenosyl-L-methionine <=> ATP + L-Methionine + H2O (R00177, EC 2.5.1.6). Catalysed by S-adenosylmethionine synthetase: metK-2 (GSU0918), metK-1 (GSU1880).
  S-Adenosyl-L-homocysteine => S-Ribosyl-L-homocysteine. S-Adenosyl-L-homocysteine + H2O <=> S-Ribosyl-L-homocysteine + Adenine (R00194, EC 3.2.2.9). Catalysed by adenosylhomocysteine nucleosidase: GSU1897.
  O-Phospho-L-homoserine => L-Threonine. O-Phospho-L-homoserine + H2O <=> L-Threonine + Orthophosphate (R01466, EC 4.2.3.1). Catalysed by threonine synthase: thrC (GSU1695).
  3-Phospho-D-glycerate <=> 3-Phosphonooxypyruvate. 3-Phospho-D-glycerate + NAD+ <=> 3-Phosphonooxypyruvate + NADH + H+ (R01513, EC 1.1.1.95). Catalysed by D-3-phosphoglycerate dehydrogenase / 2-oxoglutarate reductase: serA (GSU1198).
  L-Arogenate => L-Phenylalanine. L-Arogenate <=> L-Phenylalanine + H2O + CO2 (R00691, EC 4.2.1.51). Catalysed by chorismate mutase / prephenate dehydratase: pheA.
  D-Ribose 5-phosphate => 5-Phospho-alpha-D-ribose 1-diphosphate. ATP + D-Ribose 5-phosphate <=> AMP + 5-Phospho-alpha-D-ribose 1-diphosphate (R01049, EC 2.7.6.1). Catalysed by ribose-phosphate pyrophosphokinase: prsA (GSU0661).
  Pyruvate => Oxaloacetate. ATP + Pyruvate + HCO3- <=> ADP + Orthophosphate + Oxaloacetate (R00344, EC 6.4.1.1). Catalysed by pyruvate carboxylase: pyc (GSU2428).
  3-Methyl-2-oxobutanoic acid => alpha-Isopropylmalate. alpha-Isopropylmalate + CoA <=> Acetyl-CoA + 3-Methyl-2-oxobutanoic acid + H2O (R01213, EC 2.3.3.13). Catalysed by 2-isopropylmalate synthase: cimA (GSU1798), leuA (GSU1906).
  alpha-Isopropylmalate => (2R,3S)-3-Isopropylmalate. (2R,3S)-3-Isopropylmalate <=> alpha-Isopropylmalate (R10170, EC 4.2.1.33). Catalysed by 3-isopropylmalate/(R)-2-methylmalate dehydratase large subunit: leuC; 3-isopropylmalate/(R)-2-methylmalate dehydratase small subunit: leuD.
  (2R,3S)-3-Isopropylmalate => 4-Methyl-2-oxopentanoate. (2R,3S)-3-Isopropylmalate + NAD+ <=> 4-Methyl-2-oxopentanoate + CO2 + NADH + H+ (R10052, EC 1.1.1.85). Catalysed by 3-isopropylmalate dehydrogenase: leuB.
  L-Aspartate <=> Oxaloacetate. L-Aspartate + 2-Oxoglutarate <=> Oxaloacetate + L-Glutamate (R00355, EC 2.6.1.1). Catalysed by aspartate aminotransferase: GSU1242; aspartate aminotransferase: GSU1061.
  L-Aspartate => L-Asparagine. ATP + L-Aspartate + L-Glutamine + H2O <=> AMP + Diphosphate + L-Asparagine + L-Glutamate (R00578, EC 6.3.5.4). Catalysed by asparagine synthase (glutamine-hydrolysing): asnB (GSU1953).
  L-Glutamate => L-Glutamine. ATP + L-Glutamate + Ammonia <=> ADP + Orthophosphate + L-Glutamine (R00253, EC 6.3.1.2). Catalysed by glutamine synthetase: glnA (GSU1835).
  L-Glutamine => L-Glutamate. 2 L-Glutamate + NADP+ <=> L-Glutamine + 2-Oxoglutarate + NADPH + H+ (R00114, EC 1.4.1.13). Catalysed by glutamate synthase (NADPH) large chain: gltS (GSU3450); glutamate synthase (NADPH) small chain: nfnA (GSU3057).
  L-Threonine <=> Glycine. L-Threonine <=> Glycine + Acetaldehyde (R00751, EC 4.1.2.48). Catalysed by threonine aldolase: ltaA (GSU3162), ltaE (GSU3408).
  Glycine <=> L-Serine. 5,10-Methylenetetrahydrofolate + Glycine + H2O <=> Tetrahydrofolate + L-Serine (R00945, EC 2.1.2.1). Catalysed by glycine hydroxymethyltransferase: glyA (GSU1607).
  L-Serine => Pyruvate. L-Serine <=> Pyruvate + Ammonia (R00220, EC 4.3.1.19). Catalysed by threonine dehydratase: tdcB.
  (S)-1-Pyrroline-5-carboxylate => L-Proline. L-Proline + NAD+ <=> (S)-1-Pyrroline-5-carboxylate + NADH + H+ (R01248, EC 1.5.1.2). Catalysed by pyrroline-5-carboxylate reductase: proC.
  O-Phospho-L-serine => L-Cysteine. O-Phospho-L-serine + Hydrogen sulfide <=> L-Cysteine + Orthophosphate (R07274, EC 2.5.1.47). Catalysed by cysteine synthase: cysK.
  O-Acetyl-L-serine => S-Sulfo-L-cysteine. O-Acetyl-L-serine + Thiosulfate <=> S-Sulfo-L-cysteine + Acetate (R03132, EC 2.5.1.144). Catalysed by S-sulfo-L-cysteine synthase (O-acetyl-L-serine-dependent): cysM (GSU3158).
  L-Histidinol => L-Histidine. L-Histidinol + 2 NAD+ + H2O <=> L-Histidine + 2 NADH + 2 H+ (R01158, EC 1.1.1.23). Catalysed by histidinol dehydrogenase: hisD.
  L-Leucine <=> 4-Methyl-2-oxopentanoate. L-Leucine + 2-Oxoglutarate <=> 4-Methyl-2-oxopentanoate + L-Glutamate (R01090, EC 2.6.1.42). Catalysed by branched-chain amino acid aminotransferase: ilvE.

## Modules complete in this genome
  Lysine biosynthesis, DAP aminotransferase pathway, aspartate => lysine (M00527)
  Valine/isoleucine biosynthesis, pyruvate => valine / 2-oxobutanoate => isoleucine (M00019)
  Cysteine biosynthesis, serine => cysteine (M00021)
  Shikimate pathway, phosphoenolpyruvate + erythrose-4P => chorismate (M00022)
  Tryptophan biosynthesis, chorismate => tryptophan (M00023)
  Ornithine biosynthesis, glutamate => ornithine (M00028)
  Citrate cycle, first carbon oxidation, oxaloacetate => 2-oxoglutarate (M00010)
  Glycolysis, core module involving three-carbon compounds (M00002)
  PRPP biosynthesis, ribose-5P => PRPP (M00005)
  Pentose phosphate pathway, non-oxidative phase, fructose-6P => ribose-5P (M00007)
  Proline biosynthesis, glutamate => proline (M00015)
  Isoleucine biosynthesis, threonine => 2-oxobutanoate => isoleucine (M00570)
  Leucine biosynthesis, 2-oxoisovalerate => 2-oxoisocaproate (M00432)
  Arginine biosynthesis, ornithine => arginine (M00844)
